Trehalose Biosynthesis I (SMP0512720)

Organism: Helicobacter pylori G27
Category: Metabolite Pathway / Metabolic
Propagated by homology from SMP0002100

Summary:
Trehalose is a disaccharide made of two glucose molecules that can be used as a store of energy, as well as water retention and protection from freezing at low temperatures. In this pathway, glucose-6-phosphate from the galactose metabolism pathway combines with uridine diphosphate glucose to form alpha,alpha-trehalose 6-phosphate, as well as uridine 5’-diphosphate and a hydrogen ion as byroducts in a reaction catalyzed by alpha,alpha-trehalose-phosphate synthase [UDP-forming]. Following this, alpha,alpha-trehalose 6-phosphate is converted to alpha,alpha-trehalose following the hydrolytic cleavage of its phosphate group by trehalose-phosphate phosphatase. Alpha,alpha-trehalose can then function as energy stores until it is broken down as a part of the trehalose degradation pathway when needed.